Transport, extracellular in an organism or community that the file does not name
Subsystem of SRR9220364.asm1 (Gibbons-Lab/2021_microbiome_course_data), a genome-scale metabolic model of an organism or community that the file does not name. It holds 48 reactions and 28 genes.
The model file names no subsystems; reactions are grouped by the subsystem or pathway that their identifiers have in BiGG, VMH, KEGG or MetaCyc, so a group may be only a fragment of its pathway.

1. Assumed Passive Diffusion into Extracellular Space
   (R)-Propane-1,2-diol [cytosol] <=> (R)-Propane-1,2-diol [extracellular space]

2. L arabinitol transport via passive diffusion
   L Arabinitol [extracellular space] <=> L Arabinitol [cytosol]

3. 4 aminobutyrate reversible transport in via proton symport
   4-Aminobutanoate [extracellular space] + H+ [extracellular space] => 4-Aminobutanoate [cytosol] + H+ [cytosol]
   Genes: k141_28_16

4. Acetaldehyde reversible transport
   Acetaldehyde [extracellular space] <=> Acetaldehyde [cytosol]
   Genes: none (spontaneous)

5. N-acetyl-D-mannosamine transport via PTS
   N-Acetyl-D-mannosamine [extracellular space] + Phosphoenolpyruvate [cytosol] => N-Acetyl-D-mannosamine 6-phosphate [cytosol] + Pyruvate [cytosol]
   Genes: k141_24_278

6. N-acetylneuraminate proton symport
   N-Acetylneuraminate [extracellular space] + H+ [extracellular space] => N-Acetylneuraminate [cytosol] + H+ [cytosol]
   Genes: k141_5_8

7. 2 oxoglutarate reversible transport via symport
   2-Oxoglutarate [extracellular space] + H+ [extracellular space] => 2-Oxoglutarate [cytosol] + H+ [cytosol]
   Genes: k141_24_123 or k141_9_121

8. L alanine reversible transport via proton symport
   L-Alanine [extracellular space] + H+ [extracellular space] => L-Alanine [cytosol] + H+ [cytosol]
   Genes: k141_24_375

9. Alanine-Sodium symporter
   L-Alanine [extracellular space] + Sodium [extracellular space] => L-Alanine [cytosol] + Sodium [cytosol]
   Genes: k141_24_375 or k141_9_22

10. L arganine reversible transport via proton symport
   L-Arginine [extracellular space] + H+ [extracellular space] => L-Arginine [cytosol] + H+ [cytosol]
   Genes: k141_28_16 or k141_9_22

11. ARGtiDF
   L-Arginine [extracellular space] <=> L-Arginine [cytosol]
   Genes: k141_24_148 or k141_9_22

12. Benzoate transport (diffusion)
   Benzoate [extracellular space] <=> Benzoate [cytosol]
   Genes: none (spontaneous)

13. CO2 transporter via diffusion
   CO2 [extracellular space] <=> CO2 [cytosol]
   Genes: none (spontaneous)

14. Deoxyribose transport via ABC system
   ATP [cytosol] + Deoxyribose [extracellular space] + H2O [cytosol] => ADP [cytosol] + Deoxyribose [cytosol] + H+ [cytosol] + Phosphate [cytosol]
   Genes: k141_9_138 and k141_9_139 and k141_9_141

15. Iron  II  transport
   Fe2+ [extracellular space] => Fe2+ [cytosol]
   Genes: k141_9_170 or k141_9_367

16. Fructose transport via PEP:Pyr PTS (f6p generating)
   D-Fructose [extracellular space] + Phosphoenolpyruvate [cytosol] => D-Fructose 6-phosphate [cytosol] + Pyruvate [cytosol]
   Genes: k141_24_282

17. Glycoaldehydye reversible transport
   Glycolaldehyde [extracellular space] <=> Glycolaldehyde [cytosol]

18. Glyceraldehyde facilitated diffusion
   D-Glyceraldehyde [extracellular space] <=> D-Glyceraldehyde [cytosol]
   Genes: k141_28_68

19. Glycolate transport via diffusion
   Glycolate [extracellular space] <=> Glycolate [cytosol]

20. Glycerol transport via channel
   Glycerol [cytosol] <=> Glycerol [extracellular space]
   Genes: k141_28_68

21. Glycine reversible transport via proton symport
   Glycine [extracellular space] + H+ [extracellular space] => Glycine [cytosol] + H+ [cytosol]
   Genes: k141_13_80 or k141_24_375

22. Guanine reversible transport via proton symport
   Guanine [extracellular space] + H+ [extracellular space] => Guanine [cytosol] + H+ [cytosol]
   Genes: k141_24_162

23. H2O transport via diffusion
   H2O [extracellular space] <=> H2O [cytosol]
   Genes: k141_28_68 (can also be spontaneous)

24. Hypoxanthine reversible transport via proton symport
   H+ [extracellular space] + Hypoxanthine [extracellular space] => H+ [cytosol] + Hypoxanthine [cytosol]
   Genes: k141_24_162

25. Potassium reversible transport  via proton symport
   H+ [extracellular space] + Potassium [extracellular space] => H+ [cytosol] + Potassium [cytosol]
   Genes: k141_9_500 or k141_9_501

26. L lysine reversible transport via proton symport
   H+ [extracellular space] + L-Lysine [extracellular space] => H+ [cytosol] + L-Lysine [cytosol]
   Genes: k141_28_16

27. LYStiDF
   L-Lysine [extracellular space] <=> L-Lysine [cytosol]
   Genes: k141_24_148 or k141_28_16 or k141_9_22

28. Maltotetraose transport via ABC system, EC 3.6.3
   ATP [cytosol] + H2O [cytosol] + Maltotetraose [extracellular space] => ADP [cytosol] + H+ [cytosol] + Maltotetraose [cytosol] + Phosphate [cytosol]
   Genes: k141_18_27 and k141_18_28

29. Maltose transport in via proton symport
   H+ [extracellular space] + Maltose [extracellular space] => H+ [cytosol] + Maltose [cytosol]
   Genes: k141_5_8

30. D mannose transport in via proton symport
   H+ [extracellular space] + D-Mannose [extracellular space] => H+ [cytosol] + D-Mannose [cytosol]
   Genes: k141_5_8

31. Nicotinic acid transport
   Nicotinate [extracellular space] <=> Nicotinate [cytosol]

32. Sodium proton antiporter  HNA is 11
   H+ [extracellular space] + Sodium [cytosol] => H+ [cytosol] + Sodium [extracellular space]
   Genes: k141_13_82 or k141_16_12 or k141_9_147

33. Nicotinamide acid uptake
   Nicotinamide [extracellular space] <=> Nicotinamide [cytosol]

34. Ammonia reversible transport
   Ammonium [extracellular space] <=> Ammonium [cytosol]
   Genes: k141_24_346

35. NMN permease
   NMN [extracellular space] => NMN [cytosol]

36. Octadecenoate  n C181  transport in via uniport
   Octadecenoate (n-C18:1) [extracellular space] <=> Octadecenoate (n-C18:1) [cytosol]

37. Heme transport
   Protoheme [extracellular space] <=> Protoheme [cytosol]

38. L proline reversible transport via proton symport
   H+ [extracellular space] + L-Proline [extracellular space] => H+ [cytosol] + L-Proline [cytosol]
   Genes: k141_13_25 or k141_13_80 or k141_9_121

39. Na+/Proline-L symporter
   Sodium [extracellular space] + L-Proline [extracellular space] => Sodium [cytosol] + L-Proline [cytosol]
   Genes: k141_13_25

40. Pyruvate transport in via proton symport
   H+ [extracellular space] + Pyruvate [extracellular space] => H+ [cytosol] + Pyruvate [cytosol]
   Genes: k141_21_46

41. Spermidine transport in via proton antiport
   H+ [extracellular space] + Spermidine [cytosol] => H+ [cytosol] + Spermidine [extracellular space]

42. Sucrose transport in via proton symport
   H+ [extracellular space] + Sucrose [extracellular space] => H+ [cytosol] + Sucrose [cytosol]
   Genes: k141_5_8

43. Uracil transport via facilated diffusion
   Uracil [extracellular space] <=> Uracil [cytosol]
   Genes: k141_9_180

44. Urea transport via facilitate diffusion
   Urea [extracellular space] <=> Urea [cytosol]
   Genes: k141_28_68

45. D xylose reversible transport
   D-Xylose [extracellular space] <=> D-Xylose [cytosol]

46. Ornithine transport via diffusion
   Ornithine [extracellular space] <=> Ornithine [cytosol]
   Genes: k141_24_148 or k141_9_22

47. Putrescine/ornithine antiporter
   Ornithine [cytosol] + Putrescine [extracellular space] <=> Ornithine [extracellular space] + Putrescine [cytosol]

48. Orntithine reversible transport in via proton symport
   H+ [extracellular space] + Ornithine [extracellular space] => H+ [cytosol] + Ornithine [cytosol]
   Genes: k141_28_16

Genes: k141_28_16, k141_24_278, k141_5_8, k141_24_123, k141_9_121, k141_24_375, k141_9_22, k141_24_148, k141_9_138, k141_9_139, k141_9_141, k141_9_170, k141_9_367, k141_24_282, k141_28_68, k141_13_80, k141_24_162, k141_9_500, k141_9_501, k141_18_27, k141_18_28, k141_13_82, k141_16_12, k141_9_147, k141_24_346, k141_13_25, k141_21_46, k141_9_180